One subsystem of C_beijerinckii_791 (DriesClose/Validation-PaRMMoSaHN), a genome-scale metabolic model of an organism or community that the file does not name: 12 reactions and 4 genes.

- Phosphate + Adenosine <=> Adenine + Ribose 1-phosphate in the cytosol. Adenosine:phosphate alpha-D-ribosyltransferase (EC 2.4.2.1), encoded by HFBJIN_09265 or HFBJIN_16220 or HFBJIN_21045. KEGG R01561; MetaNetX MNXR103343.
- Phosphate + Deoxyadenosine <=> Adenine + deoxyribose-1-phosphate in the cytosol. Deoxyadenosine:orthophosphate ribosyltransferase (EC 2.4.2.1), encoded by HFBJIN_09265 or HFBJIN_16220 or HFBJIN_21045. KEGG R02557; MetaNetX MNXR103344.
- Phosphate + Deoxyguanosine <=> Guanine + deoxyribose-1-phosphate in the cytosol. Deoxyguanosine:orthophosphate ribosyltransferase (EC 2.4.2.1), encoded by HFBJIN_09265 or HFBJIN_16220 or HFBJIN_21045. KEGG R01969; MetaNetX MNXR103346.
- Phosphate + Guanosine <=> Ribose 1-phosphate + Guanine in the cytosol. guanosine:phosphate alpha-D-ribosyltransferase (EC 2.4.2.1), encoded by HFBJIN_09265 or HFBJIN_16220 or HFBJIN_21045. KEGG R02147; MetaNetX MNXR103345.
- Phosphate + Inosine <=> Ribose 1-phosphate + HYXN in the cytosol. inosine:phosphate alpha-D-ribosyltransferase (EC 2.4.2.1), encoded by HFBJIN_09265 or HFBJIN_16220 or HFBJIN_21045. KEGG R01863; MetaNetX MNXR103347.
- Phosphate + Deoxyinosine <=> HYXN + deoxyribose-1-phosphate in the cytosol. Deoxyinosine:orthophosphate ribosyltransferase (EC 2.4.2.1), encoded by HFBJIN_09265 or HFBJIN_16220 or HFBJIN_21045. KEGG R02748; MetaNetX MNXR103348.
- Phosphate + Deoxyuridine <=> Uracil + deoxyribose-1-phosphate in the cytosol. deoxyuridine:orthophosphate 2-deoxy-D-ribosyltransferase (EC 2.4.2.1), encoded by HFBJIN_09265 or HFBJIN_16220 or HFBJIN_21045. KEGG R02484; MetaNetX MNXR97818.
- Phosphate + Nebularine <=> Ribose 1-phosphate + Purine in the cytosol. purine-nucleoside:phosphate ribosyltransferase (EC 2.4.2.1), encoded by HFBJIN_09265 or HFBJIN_16220 or HFBJIN_21045. KEGG R08368; MetaNetX MNXR103350.
- Chorismate => Prephenate in the cytosol. Chorismate pyruvatemutase (EC 5.4.99.5), encoded by HFBJIN_23245. KEGG R01715; MetaNetX MNXR96708.
- Phosphate + N-Ribosylnicotinamide => H+ + Ribose 1-phosphate + Nicotinamide in the cytosol. N-Ribosylnicotinamide:orthophosphate ribosyltransferase (EC 2.4.2.1), encoded by HFBJIN_09265 or HFBJIN_16220 or HFBJIN_21045. KEGG R02294; MetaNetX MNXR103048.
- Phosphate + Nicotinate D-ribonucleoside => H+ + Ribose 1-phosphate + Niacin in the cytosol. Nicotinate D-ribonucleoside:orthophosphate ribosyltransferase (EC 2.4.2.1), encoded by HFBJIN_09265 or HFBJIN_16220 or HFBJIN_21045. KEGG R02295; MetaNetX MNXR102011.
- Phosphate + Xanthosine => Ribose 1-phosphate + XAN in the cytosol. Xanthosine:orthophosphate ribosyltransferase (EC 2.4.2.1), encoded by HFBJIN_09265 or HFBJIN_16220 or HFBJIN_21045. KEGG R02297; MetaNetX MNXR103349.

Subsystem: salinosporamide A biosynthesis